1496.5988.PATRIC.KEGGprot.bhi (csbl/cdifficile_diet_interactions): Drug metabolism - cytochrome P450
Organism: an organism or community that the file does not name
3 reactions and 2 genes.
The model file names no subsystems; reactions are grouped by the subsystem or pathway that their identifiers have in BiGG, VMH, KEGG or MetaCyc, so a group may be only a fragment of its pathway.
Identifiers like pfu:PF0075 are KEGG genes, often of other species, which seem to stand in for this genome's matching genes.

1. 2-phenyl-1,3-propanediol monocarbamate:NAD+ oxidoreductase, EC 1.1.1.1
   2-Phenyl-1,3-propanediol monocarbamate + NAD ⇌ 3-Carbamoyl-2-phenylpropionaldehyde + NADH + H+  (cytosol)
   Genes: pfu:PF0075 or toc:Toce_0214

2. 4-hydroxy-5-phenyltetrahydro-1,3-oxazin-2-one:NAD+ oxidoreductase, EC 1.1.1.1
   4-Hydroxy-5-phenyltetrahydro-1,3-oxazin-2-one + NAD → 5-Phenyl-1,3-oxazinane-2,4-dione + NADH + H+  (cytosol)
   Genes: pfu:PF0075 or toc:Toce_0214

3. alcophosphamide:NAD+ oxidoreductase, EC 1.1.1.1
   Aldophosphamide + NADH + H+ ⇌ Alcophosphamide + NAD  (cytosol)
   Genes: pfu:PF0075 or toc:Toce_0214